MR1_base (Unsaif/metabolic_modelling_advancements): 4 hydroxyphenylacetate catabolism
Organism: an organism or community that the file does not name
6 reactions and 1 gene.
The model file names no subsystems; reactions are grouped by the subsystem or pathway that their identifiers have in BiGG, VMH, KEGG or MetaCyc, so a group may be only a fragment of its pathway.

- FADH2 + O2 + 4-Hydroxyphenylacetate => FAD + H2O + 3-4-Dihydroxyphenylacetate in the cytosol. 4 hydroxyphenylacetate 3 monooxygenase FADH2 (EC 1.14.14.9), no gene assigned.
- O2 + 3-4-Dihydroxyphenylacetate => H+ + 2-Hydroxy-5-carboxymethylmuconate-Semialdehyde in the cytosol. 3 4 dihydroxyphenylacetate 2 3 dioxygenase (EC 1.13.11.15), no gene assigned.
- H2O + NAD+ + 2-Hydroxy-5-carboxymethylmuconate-Semialdehyde => 2 H+ + NADH + 5-Carboxymethyl-2-hydroxymuconate in the cytosol. 4 carboxy 2 hydroxymuconate 6 semialdehyde dehydrogenase (EC 1.2.1.60), no gene assigned.
- H+ + 5-Carboxy-2-oxohept-3-enedioate => CO2 + 2-Hydroxyhepta-2-4-dienedioate in the cytosol. 5 carboxy 2 oxohept 3 enedioate decarboxylation, encoded by NP_717198.1.
- H2O + 2-Hydroxyhepta-2-4-dienedioate => 4-Hydroxy-2-ketopimelate in the cytosol. 2hh24dd hydratase, no gene assigned.
- 4-Hydroxy-2-ketopimelate => Pyruvate + Succinic semialdehyde in the cytosol. 4h2kpi Lyase (EC 4.1.2.52), no gene assigned.